One subsystem of Path2Models BMID000000141202, a genome-scale metabolic model of Treponema pallidum subsp. pallidum DAL-1: 12 reactions and 9 genes.
The model assigns no subsystems; reactions are grouped by the KEGG pathway of their KEGG reaction, so a group may be only a fragment of its pathway. Arrows are two-way because the pipeline did not curate directions.

reaction | equation | compartment | EC | gene rule | PMID
D-fructose-1,6-bisphosphate D-glyceraldehyde-3-phosphate-lyase (glycerone-phosphate-forming) | D-fructofuranose 1,6-bisphosphate(4-) <-> D-glyceraldehyde 3-phosphate + glycerone phosphate | intracellular | 4.1.2.13 | TPADAL_0662 | -
2-Phospho-D-glycerate 2,3-phosphomutase | 3-phospho-D-glycerate <-> 2-phospho-D-glycerate | intracellular | 5.4.2.1, 5.4.2.4 | TPADAL_0168 | -
2-phospho-D-glycerate hydro-lyase (phosphoenolpyruvate-forming) | H2O + phosphoenolpyruvate <-> 2-phospho-D-glycerate | intracellular | 4.2.1.11 | TPADAL_0817 | -
ATP:D-fructose-6-phosphate 1-phosphotransferase | H(+) + D-fructofuranose 1,6-bisphosphate(4-) + ADP <-> ATP + beta-D-fructofuranose 6-phosphate(2-) | intracellular | 2.7.1.11 | TPADAL_0108 | -
D-Fructose-1,6-bisphosphate 1-phosphohydrolase | H2O + D-fructofuranose 1,6-bisphosphate(4-) <-> beta-D-fructofuranose 6-phosphate(2-) + phosphate | intracellular | 3.1.3.11 | TPADAL_0108 | -
acetyl-CoA:phosphate acetyltransferase | CoA + acetyl phosphate(2-) <-> acetyl-CoA(4-) + phosphate | intracellular | 2.3.1.8 | TPADAL_0094 | -
pyruvate:ferredoxin 2-oxidoreductase (CoA-acetylating) | H(+) + CO(2) + reduced ferredoxin + acetyl-CoA(4-) <-> CoA + oxidized ferredoxin + pyruvate | intracellular | 1.2.7.-, 1.2.7.1 | TPADAL_0939 | -
ATP:acetate phosphotransferase | acetyl phosphate(2-) + ADP <-> acetate + ATP | intracellular | 2.7.2.1, 2.7.2.15 | TPADAL_0476 | -
phosphate:oxaloacetate carboxy-lyase (adding phosphate;phosphoenolpyruvate-forming) | H(+) + oxaloacetate + phosphate <-> CO(2) + H2O + phosphoenolpyruvate | intracellular | 4.1.1.31 | TPADAL_0122 | -
5,10-Methylenetetrahydrofolate:glycine hydroxymethyltransferase | (6R)-5,10-methylenetetrahydrofolate + H2O + glycine <-> L-serine + (6S)-5,6,7,8-tetrahydrofolate | intracellular | 2.1.2.1 | TPADAL_0329 | -
5,10-methylenetetrahydromethanopterin:glycine hydroxymethyltransferase | H2O + glycine + 5,10-methylenetetrahydromethanopterin(3-) <-> L-serine + 5,6,7,8-tetrahydromethanopterin(3-) | intracellular | 2.1.2.-, 2.1.2.1 | TPADAL_0329 | -
L-Serine:glyoxylate aminotransferase | L-serine + glyoxylate <-> glycine + 3-hydroxypyruvate | intracellular | 2.6.1.45 | TPADAL_0329 | -

Subsystem: Methane metabolism